Other Amino Acid Metabolism in an organism or community that the file does not name
Subsystem of P3_C5 (Mvgnu/glyclact), a genome-scale metabolic model of an organism or community that the file does not name. It holds 3 reactions and 3 genes.
The model file names no subsystems; reactions are grouped by the subsystem or pathway that their identifiers have in BiGG, VMH, KEGG or MetaCyc, so a group may be only a fragment of its pathway.

reaction | equation | compartment | EC | gene rule | PMID
Amidase | Acetamide + H2O => Acetate + Ammonium | cytosol | 3.5.1.4 | BDJHCADA_03314 or BDJHCADA_05169 | -
Choline dehydrogenase | Choline + NAD+ => Betaine aldehyde + H+ + NADH | cytosol | 1.1.1.1 | BDJHCADA_00766 | -
NH4OH dissociation | H+ + Ammonium hydroxide <=> H2O + Ammonium | cytosol | - | - | -

Genes: BDJHCADA_03314, BDJHCADA_05169, BDJHCADA_00766